Fructose and mannose metabolism in Homo sapiens
Subsystem of blankName (saracardoso/Metabolic_Models), a genome-scale metabolic model of Homo sapiens. It holds 17 reactions and 27 genes.

reaction | equation | compartment | EC | gene rule | PMID
MAR00454 | ATP + glyceraldehyde → ADP + GAP + H+ | cytosol | 2.7.1.28 | - | 12125098 Closed in the default model.
MAR04315 | D-glucitol + NAD+ → fructose + H+ + NADH | cytosol | 1.1.1.14 | SORD | - Closed in the default model.
MAR04319 | ATP + fructose → ADP + fructose-6-phosphate + H+ | cytosol | 2.7.1.1 | HKDC1 or HK1 or HK2 or HK3 | 16906315, 7061426, 7150652, 8717435 Closed in the default model.
MAR04297 | ATP + fructose-6-phosphate → ADP + fructose-2,6-bisphosphate + H+ | cytosol | 2.7.1.105 | PFKFB4 or PFKFB2 or PFKFB1 or PFKFB3 | 7506254, 7688733 Closed in the default model.
MAR04706 | fructose-2,6-bisphosphate + H2O → fructose-6-phosphate + Pi | cytosol | 3.1.3.46, 3.1.3.11 | TIGAR or DLX4 or PFKFB4 or PFKFB2 or PFKFB1 or PFKFB3 | 11245921, 12379646, 15170386, 15581487, 16316985, 2837207 Closed in the default model.
MAR04383 | fructose-6-phosphate ⇌ mannose-6-phosphate | cytosol | 5.3.1.8 | MPI | 10571009, 12231825, 15033941, 2085314, 7702210, 8381960
MAR04385 | mannose-6-phosphate → mannose-1-phosphate | cytosol | 5.4.2.8 | POLR3H or PMM1 or PMM2 | 10593562, 12889654, 15361947
MAR04386 | GDP + H+ + mannose-1-phosphate → GDP-mannose + Pi | cytosol | 2.7.7.22, 2.7.7.13 | GMPPA or RNF123 or GMPPB or AMIGO3 | 13876695
MAR04399 | GDP-mannose → GDP-4-dehydro-6-deoxy-D-mannose + H2O | cytosol | 4.2.1.47 | GMDS | 9893952
MAR04400 | GDP-4-dehydro-6-deoxy-D-mannose + H+ + NADH → GDP-L-fucose + NAD+ | cytosol | 1.1.1.271 | GFUS | 10410995, 2428310, 9603974
MAR04401 | GDP-L-fucose + PPi ⇌ GTP + H+ + L-fucose-1-phosphate | cytosol | 2.7.7.30 | TNNI3K or FPGT or FPGT-TNNI3K | 5646162, 6251080
MAR04402 | 6-deoxy-L-galactose + ATP ⇌ ADP + H+ + L-fucose-1-phosphate | cytosol | 2.7.1.52 | FCSK | 12056818, 12413479
MAR08768 | GDP-4-dehydro-6-deoxy-D-mannose + H+ + NADPH → GDP-L-fucose + NADP+ | cytosol | 1.1.1.271 | GFUS | -
MAR04387 | GTP + H+ + mannose-1-phosphate → GDP-mannose + PPi | cytosol | 2.7.7.13 | GMPPA or GMPPB or AMIGO3 | 10025667, 8549746, 9451026 Closed in the default model.
MAR04316 | D-glucitol + NADP+ ⇌ glucose + H+ + NADPH | cytosol | 1.1.1.21 | AKR1B1 or AKR1B10 | -
MAR04490 | ATP + mannose → ADP + H+ + mannose-6-phosphate | cytosol | 2.7.1.1 | HKDC1 or HK1 or HK2 or HK3 | 16906315, 7061426, 7150652, 8717435 Closed in the default model.
MAR02779: Aldehyde Reductase | D-glucitol + NAD+ → glucose + H+ + NADH | cytosol | 1.1.1.21 | - | 9537432 Closed in the default model.

Genes: PFKFB4, PFKFB2, PFKFB1, PFKFB3, SORD, AKR1B1, AKR1B10, HKDC1, HK1, HK2, HK3, MPI, POLR3H, PMM1, PMM2, GMPPA, RNF123, GMPPB, AMIGO3, GMDS, GFUS, TNNI3K, FPGT, FPGT-TNNI3K, FCSK, TIGAR, DLX4